THRBIOSYN-GS in an organism or community that the file does not name
Subsystem of filtered-Reactions.tbl (DriesClose/Validation-PaRMMoSaHN), a genome-scale metabolic model of an organism or community that the file does not name. It holds 6 reactions and 5 genes.

- ATP + L-Aspartate <-> ADP + 4-Phospho-L-aspartate in the cytosol. ATP:L-aspartate 4-phosphotransferase (EC 2.7.2.4), encoded by NOEMGP_10365.
- Phosphate + NADP + L-Aspartate4-semialdehyde <-> H+ + NADPH + 4-Phospho-L-aspartate in the cytosol. L-Aspartate-4-semialdehyde:NADP+ oxidoreductase (phosphorylating) (EC 1.2.1.11), encoded by NOEMGP_01445.
- H2O + O-Phospho-L-homoserine <-> Phosphate + L-Threonine in the cytosol. O-phospho-L-homoserine phosphate-lyase (adding water;L-threonine-forming) (EC 4.2.3.1), encoded by NOEMGP_05675 or NOEMGP_08650.
- H+ + NADH + L-Aspartate4-semialdehyde -> NAD + L-Homoserine in the cytosol. L-Homoserine:NAD+ oxidoreductase (EC 1.1.1.3), encoded by NOEMGP_10370.
- H+ + NADPH + L-Aspartate4-semialdehyde -> NADP + L-Homoserine in the cytosol. L-Homoserine:NADP+ oxidoreductase (EC 1.1.1.3), encoded by NOEMGP_10370.
- H2O + 4-(Phosphonooxy)-threonine <-> Phosphate + 4-Hydroxy-L-threonine in the cytosol. O-Phospho-4-hydroxy-L-threonine phospho-lyase (adding water) (EC 4.2.3.1), encoded by NOEMGP_05675 or NOEMGP_08650.

Genes: NOEMGP_10365, NOEMGP_05675, NOEMGP_08650, NOEMGP_10370, NOEMGP_01445